One subsystem of iPSC_DA (opencobra/cobratoolbox), a genome-scale metabolic model of Homo sapiens: 6 reactions and 7 genes.

- H+ + NADPH + Desmosterol => NADP+ + Cholesterol in the endoplasmic reticulum. Desmosterol Reductase, encoded by DHCR24.
- 2 H+ + 2 NADPH + Hydroxymethylglutaryl Coenzyme A => 2 NADP+ + CoA + (R)-Mevalonate in the cytosol. Hydroxymethylglutaryl Coenzyme A Reductase (Ir) in Cytosol, encoded by HMGCR.
- ATP + (R)-Mevalonate => H+ + ADP + (R)-5-Phosphonatomevalonate in the cytosol. Mevalonate Kinase (ATP) Cytosol, encoded by MVK.
- ATP + (R)-5-Phosphonatomevalonate => ADP + (R)-5-Diphosphomevalonate in the cytosol. Phosphomevalonate Kinase, Cytosol, encoded by PMVK.
- ATP + (R)-5-Diphosphomevalonate => ADP + Orthophosphate + CO2 + Isopentenyl Diphosphate in the cytosol. Diphosphomevalonate Decarboxylase, Cytosol, encoded by MVD.
- Isopentenyl Diphosphate <=> Dimethylallyl Diphosphate in the cytosol. Isopentenyl-Diphosphate D-Isomerase (EC 5.3.3.2), encoded by (IDI1) or (IDI2).

Subsystem: Squalene and cholesterol synthesis